Cardiolipin Biosynthesis CL(8:0/8:0/15:0/i-16:0) (SMP0345736)

Organism: Mus musculus
Category: Metabolite Pathway / Metabolic

Description:
Cardiolipin (CL) is an important component of the inner mitochondrial membrane where it constitutes about 20% of the total lipid composition. It is essential for the optimal function of numerous enzymes that are involved in mitochondrial energy metabolism (Wikipedia). Cardiolipin biosynthesis occurs mainly in the mitochondria, but there also exists an alternative synthesis route for CDP-diacylglycerol that takes place in the endoplasmic reticulum. This second route may supplement this pathway. All membrane-localized enzymes are coloured dark green in the image. First, dihydroxyacetone phosphate (or glycerone phosphate) from glycolysis is used by the cytosolic enzyme glycerol-3-phosphate dehydrogenase [NAD(+)] to synthesize sn-glycerol 3-phosphate. Second, the mitochondrial outer membrane enzyme glycerol-3-phosphate acyltransferase esterifies an acyl-group to the sn-1 position of sn-glycerol 3-phosphate to form 1-acyl-sn-glycerol 3-phosphate (lysophosphatidic acid or LPA). Third, the enzyme 1-acyl-sn-glycerol-3-phosphate acyltransferase converts LPA into phosphatidic acid (PA or 1,2-diacyl-sn-glycerol 3-phosphate) by esterifying an acyl-group to the sn-2 position of the glycerol backbone. PA is then transferred to the inner mitochondrial membrane to continue cardiolipin synthesis. Fourth, magnesium-dependent phosphatidate cytidylyltransferase catalyzes the conversion of PA into CDP-diacylglycerol. Fifth, CDP-diacylglycerol--glycerol-3-phosphate 3-phosphatidyltransferase synthesizes phosphatidylglycerophosphate (PGP). Sixth, phosphatidylglycerophosphatase and protein-tyrosine phosphatase dephosphorylates PGP to form phosphatidylglycerol (PG). Last, cardiolipin synthase catalyzes the synthesis of cardiolipin by transferring a phosphatidyl group from a second CDP-diacylglycerol to PG. It requires a divalent metal cation cofactor.

References:
PMID 3027100, PMID 3755721, PMID 3015943, PMID 1721057, PMID 16682971, PMID 16141072